Glyoxylate and dicarboxylate metabolism in Cryptobacterium curtum DSM 15641
Subsystem of AGORA 1.03 Cryptobacterium curtum DSM 15641, a genome-scale metabolic model of Cryptobacterium curtum DSM 15641. It holds 3 reactions and 5 genes.

1. Formate Dehydrogenase (FDH), EC 1.2.1.2
   Formate + NAD+ -> CO2 + NADH  (cytosol)
   Genes: g.1643.peg.786 or g.1643.peg.198 or g.1643.peg.595

2. Glycerate Kinase (GLYCK2), EC 2.7.1.165, 2.7.1.31
   ATP + D-glycerate -> D-Glycerate 2-phosphate + ADP + H+  (cytosol)
   Genes: g.1643.peg.23

3. Phosphoglycolate Phosphatase (PGLYCP), EC 3.1.3.18
   2-phosphonatoglycolate(3-) + H2O -> glycolate + phosphate  (cytosol)
   Genes: g.1643.peg.569